Triacylglycerol Degradation TG(22:1(13Z)/16:0/18:1(11Z)) (SMP0014056, PW014920)

Organism: Arabidopsis thaliana
Category: Metabolite Pathway / Metabolic

Description
In higher plants, the primary seed storage reserve is triacylglycerol rather than carbohydrates. Thus, triacylglycerol degradation is an important pathway from which plants obtain energy for growth. First, triacylglycerol lipase, an enzyme localized to the oil body (storage vacuole) membrane, catalyzes the conversion of a triglyceride into a 1,2-diglyceride. Second, the predicted enzyme diglyceride lipase (coloured orange in the image) is theorized to catalyze the conversion of a 1,2-diglyceride iinto a 2-acylglycerol. Third, a 2-acylglycerol is spontaneously converted into a 1-monoglyceride. Fourth, acylhydrolase catalyzes the conversion of a 1-monoglyceride into glycerol. Fifth, glycerol kinase catalyzes the conversion of glycerol into glycerol 3-phosphate. Sixth, glycerol-3-phosphate dehydrogenase (coloured dark green in the image), localized to the mitochondrial inner membrane, catalyzes the conversion of glycerol 3-phosphate into glycerone phosphate.

Reactions and transport
1. Water + TG(22:1(13Z)/16:0/18:1(11Z)) => Hydrogen Ion + DG(22:1(13Z)/16:0/0:0) + cis-Vaccenic acid; catalysed by triacylglycerol lipase (SDP1); EC 3.1.1.3
2. Water + DG(22:1(13Z)/16:0/0:0) => Hydrogen Ion + MG(0:0/16:0/0:0) + Erucic acid; catalysed by diglyceride lipase (?); EC 3.1.1.34/3.1.1.79
3. MG(0:0/16:0/0:0) => MG(16:0/0:0/0:0); spontaneous
4. Water + MG(16:0/0:0/0:0) => Glycerol + Palmitic acid + Hydrogen Ion; catalysed by acylhydrolase (DSEL); EC 3.1.1.23
5. Glycerol + Adenosine triphosphate <=> Adenosine diphosphate + Hydrogen Ion + Glycerol 3-phosphate; catalysed by glycerol kinase (NHO1); EC 2.7.1.30
6. Transport: Glycerol 3-phosphate [Cytosol] => Glycerol 3-phosphate [Mitochondrial Inner Membrane]; transporter: glycerol 3-phosphate transporter (?)
7. Glycerol 3-phosphate + an electron-transfer quinone => Glycerone phosphate + electron-transfer quinol; catalysed by glycerol-3-phosphate dehydrogenase (SDP6); EC 1.1.5.3

Linked pathways
diacylglycerol and triacylglycerol biosynthesis via TG(22:1(13Z)/16:0/18:1(11Z))

Proteins
glycerol kinase (NHO1, Q9M8L4); acylhydrolase (DSEL, O49523); glycerol 3-phosphate transporter (?, Z0Z000); glycerol-3-phosphate dehydrogenase (SDP6, Q9SS48); diglyceride lipase (?, Z0Z000); triacylglycerol lipase (SDP1, Q9LZA6)

Metabolites
Adenosine diphosphate; Adenosine triphosphate; DG(22:1(13Z)/16:0/0:0); Erucic acid; Glycerol; Glycerol 3-phosphate; Glycerone phosphate; Hydrogen Ion; MG(0:0/16:0/0:0); MG(16:0/0:0/0:0); Palmitic acid; TG(22:1(13Z)/16:0/18:1(11Z)); Water; an electron-transfer quinone; cis-Vaccenic acid; electron-transfer quinol

References
PMID 22303259, PMID 21477884, PMID 14756771, PMID 12586344, PMID 11130712, PMID 27862469, PMID 11130713